Pathway: C5-Branched dibasic acid metabolism - Rhizobium sp. WYJ-E13
KEGG pathway rhiw00660
Organism: Rhizobium sp. WYJ-E13 (Prokaryotes > Bacteria > Alphaproteobacteria > Rhizobium)
Projected from a reference pathway through KEGG orthologs, so not all of it need apply to this organism.
Class: Metabolism > Carbohydrate metabolism

[Isoleucine biosynthesis, pyruvate => 2-oxobutanoate (module M00535, partly present)]
1. Pyruvate => (R)-2-Methylmalate. Reaction R07399. No gene is listed for this step.
2. (R)-2-Methylmalate <=> 2-Methylmaleate. (R)-2-Methylmalate <=> 2-Methylmaleate + H2O (R03896, EC 4.2.1.35). Catalysed by 3-isopropylmalate/(R)-2-methylmalate dehydratase large subunit: leuC (KQ933_18650); 3-isopropylmalate/(R)-2-methylmalate dehydratase small subunit: leuD (KQ933_19405).
3. 2-Methylmaleate <=> D-erythro-3-Methylmalate. 2-Methylmaleate + H2O <=> D-erythro-3-Methylmalate (R03898, EC 4.2.1.35). Catalysed by 3-isopropylmalate/(R)-2-methylmalate dehydratase large subunit: leuC; 3-isopropylmalate/(R)-2-methylmalate dehydratase small subunit: leuD.
4. D-erythro-3-Methylmalate <=> 2-Oxobutanoate. 2-Oxobutanoate + CO2 + NADH + H+ <=> D-erythro-3-Methylmalate + NAD+ (R00994, EC 1.1.1.85). Catalysed by 3-isopropylmalate dehydrogenase: leuB (KQ933_19415).

[Further reactions]
  Pyruvate => Parapyruvate. Parapyruvate <=> 2 Pyruvate (R00008, EC 4.1.3.17). Catalysed by 4-hydroxy-4-methyl-2-oxoglutarate aldolase: ligK (KQ933_15385).
  Pyruvate => (S)-2-Acetolactate. (S)-2-Acetolactate + CO2 <=> 2 Pyruvate (R00226, EC 2.2.1.6). Catalysed by acetolactate synthase I/II/III large subunit: KQ933_08525, KQ933_11440, KQ933_12315, KQ933_12825, KQ933_21765, KQ933_33220; acetolactate synthase I/III small subunit: ilvN (KQ933_12310).
  Itaconate <=> Itaconyl-CoA. ATP + Itaconate + CoA <=> ADP + Orthophosphate + Itaconyl-CoA (R02404, EC 6.2.1.5). Catalysed by succinyl-CoA synthetase alpha subunit: sucD (KQ933_18290); succinyl-CoA synthetase beta subunit: sucC (KQ933_18295).
